One subsystem of 380_genome (pavan-kumar-s/community_modelling), a genome-scale metabolic model of an organism or community that the file does not name: 12 reactions and 2 genes.

1. Adenosine:phosphate alpha-D-ribosyltransferase, EC 2.4.2.1
   Phosphate + Adenosine <-> Ribose 1-phosphate + Adenine  (cytosol)
   Genes: NODE_7_162188_162898

2. Deoxyadenosine:orthophosphate ribosyltransferase, EC 2.4.2.1
   Phosphate + Deoxyadenosine <-> Adenine + deoxyribose-1-phosphate  (cytosol)
   Genes: NODE_7_162188_162898

3. Deoxyguanosine:orthophosphate ribosyltransferase, EC 2.4.2.1
   Phosphate + Deoxyguanosine <-> Guanine + deoxyribose-1-phosphate  (cytosol)
   Genes: NODE_7_162188_162898

4. GMP:diphosphate 5-phospho-alpha-D-ribosyltransferase, EC 2.4.2.22
   PRPP + Guanine -> PPi + H+ + GMP  (cytosol)
   Genes: NODE_1_287536_286961

5. guanosine:phosphate alpha-D-ribosyltransferase, EC 2.4.2.1
   Phosphate + Guanosine <-> Ribose 1-phosphate + Guanine  (cytosol)
   Genes: NODE_7_162188_162898

6. inosine:phosphate alpha-D-ribosyltransferase, EC 2.4.2.1
   Phosphate + Inosine <-> Ribose 1-phosphate + HYXN  (cytosol)
   Genes: NODE_7_162188_162898

7. Deoxyinosine:orthophosphate ribosyltransferase, EC 2.4.2.1
   Phosphate + Deoxyinosine <-> HYXN + deoxyribose-1-phosphate  (cytosol)
   Genes: NODE_7_162188_162898

8. deoxyuridine:orthophosphate 2-deoxy-D-ribosyltransferase, EC 2.4.2.1
   Phosphate + Deoxyuridine <-> Uracil + deoxyribose-1-phosphate  (cytosol)
   Genes: NODE_7_162188_162898

9. purine-nucleoside:phosphate ribosyltransferase, EC 2.4.2.1
   Phosphate + Nebularine <-> Ribose 1-phosphate + Purine  (cytosol)
   Genes: NODE_7_162188_162898

10. N-Ribosylnicotinamide:orthophosphate ribosyltransferase, EC 2.4.2.1
   Phosphate + N-Ribosylnicotinamide -> H+ + Ribose 1-phosphate + Nicotinamide  (cytosol)
   Genes: NODE_7_162188_162898

11. Nicotinate D-ribonucleoside:orthophosphate ribosyltransferase, EC 2.4.2.1
   Phosphate + Nicotinate D-ribonucleoside -> H+ + Ribose 1-phosphate + Niacin  (cytosol)
   Genes: NODE_7_162188_162898

12. Xanthosine:orthophosphate ribosyltransferase, EC 2.4.2.1
   Phosphate + Xanthosine -> Ribose 1-phosphate + XAN  (cytosol)
   Genes: NODE_7_162188_162898

Genes: NODE_1_287536_286961, NODE_7_162188_162898

Subsystem: adenine and adenosine salvage I